Cardiolipin Biosynthesis CL(15:0/i-18:0/i-22:0/a-25:0) (SMP0279793)

Organism: Mus musculus
Category: Metabolite Pathway / Metabolic

Description
Cardiolipin (CL) is an important component of the inner mitochondrial membrane where it constitutes about 20% of the total lipid composition. It is essential for the optimal function of numerous enzymes that are involved in mitochondrial energy metabolism (Wikipedia). Cardiolipin biosynthesis occurs mainly in the mitochondria, but there also exists an alternative synthesis route for CDP-diacylglycerol that takes place in the endoplasmic reticulum. This second route may supplement this pathway. All membrane-localized enzymes are coloured dark green in the image. First, dihydroxyacetone phosphate (or glycerone phosphate) from glycolysis is used by the cytosolic enzyme glycerol-3-phosphate dehydrogenase [NAD(+)] to synthesize sn-glycerol 3-phosphate. Second, the mitochondrial outer membrane enzyme glycerol-3-phosphate acyltransferase esterifies an acyl-group to the sn-1 position of sn-glycerol 3-phosphate to form 1-acyl-sn-glycerol 3-phosphate (lysophosphatidic acid or LPA). Third, the enzyme 1-acyl-sn-glycerol-3-phosphate acyltransferase converts LPA into phosphatidic acid (PA or 1,2-diacyl-sn-glycerol 3-phosphate) by esterifying an acyl-group to the sn-2 position of the glycerol backbone. PA is then transferred to the inner mitochondrial membrane to continue cardiolipin synthesis. Fourth, magnesium-dependent phosphatidate cytidylyltransferase catalyzes the conversion of PA into CDP-diacylglycerol. Fifth, CDP-diacylglycerol--glycerol-3-phosphate 3-phosphatidyltransferase synthesizes phosphatidylglycerophosphate (PGP). Sixth, phosphatidylglycerophosphatase and protein-tyrosine phosphatase dephosphorylates PGP to form phosphatidylglycerol (PG). Last, cardiolipin synthase catalyzes the synthesis of cardiolipin by transferring a phosphatidyl group from a second CDP-diacylglycerol to PG. It requires a divalent metal cation cofactor.

References
PMID 3027100, PMID 3755721, PMID 3015943, PMID 1721057, PMID 16682971, PMID 16141072